One subsystem of SRR9206008.asm1 (Gibbons-Lab/2021_microbiome_course_data), a genome-scale metabolic model of an organism or community that the file does not name: 20 reactions and 25 genes.
The model file names no subsystems; reactions are grouped by the subsystem or pathway that their identifiers have in BiGG, VMH, KEGG or MetaCyc, so a group may be only a fragment of its pathway.

1. 3-deoxy-D-arabino-heptulosonate 7-phosphate synthetase, EC 2.5.1.54
   D-Erythrose 4-phosphate + H2O + Phosphoenolpyruvate -> 2-Dehydro-3-deoxy-D-arabino-heptonate 7-phosphate + Phosphate  (cytosol)
   Genes: k141_50_16

2. 3-dehydroquinate synthase, EC 4.2.3.4
   2-Dehydro-3-deoxy-D-arabino-heptonate 7-phosphate -> 3-Dehydroquinate + Phosphate  (cytosol)
   Genes: k141_33_73

3. 3-dehydroquinate dehydratase, irreversible, EC 4.2.1.10
   3-Dehydroquinate -> 3-Dehydroshikimate + H2O  (cytosol)
   Genes: k141_17_38 or k141_29_238 or k141_33_73

4. Shikimate dehydrogenase, EC 1.1.1.25, 1.1.1.282
   3-Dehydroshikimate + H+ + Nicotinamide adenine dinucleotide phosphate - reduced <-> Nicotinamide adenine dinucleotide phosphate + Shikimate  (cytosol)
   Genes: k141_33_230 or k141_33_73 or k141_48_85

5. Shikimate kinase, EC 2.7.1.71
   ATP + Shikimate -> ADP + H+ + Shikimate 5-phosphate  (cytosol)
   Genes: k141_11_2 or k141_33_73

6. 3-phosphoshikimate 1-carboxyvinyltransferase, EC 2.5.1.19
   Phosphoenolpyruvate + Shikimate 5-phosphate <-> 5-O-(1-Carboxyvinyl)-3-phosphoshikimate + Phosphate  (cytosol)
   Genes: k141_33_67 or k141_33_73

7. Chorismate synthase, EC 4.2.3.5
   5-O-(1-Carboxyvinyl)-3-phosphoshikimate -> Chorismate + Phosphate  (cytosol)
   Genes: k141_53_326

8. Anthranilate synthase, EC 4.1.3.27
   Chorismate + L-Glutamine -> Anthranilate + L-Glutamate + H+ + Pyruvate  (cytosol)
   Genes: k141_34_76 or k141_34_77 or (k141_34_75 and k141_34_77) or (k141_34_76 and k141_34_77)

9. Anthranilate phosphoribosyltransferase, EC 2.4.2.18
   Anthranilate + 5-Phospho-alpha-D-ribose 1-diphosphate -> Diphosphate + N-(5-Phospho-D-ribosyl)anthranilate  (cytosol)
   Genes: k141_34_75 or k141_34_76 or k141_34_77

10. Phosphoribosylanthranilate isomerase (irreversible), EC 5.3.1.24
   N-(5-Phospho-D-ribosyl)anthranilate -> 1-(2-Carboxyphenylamino)-1-deoxy-D-ribulose 5-phosphate  (cytosol)
   Genes: k141_34_73 or k141_34_74 or k141_49_132

11. Indole-3-glycerol-phosphate synthase, EC 4.1.1.48
   1-(2-Carboxyphenylamino)-1-deoxy-D-ribulose 5-phosphate + H+ -> C'-(3-Indolyl)-glycerol 3-phosphate + CO2 + H2O  (cytosol)
   Genes: k141_34_73 or k141_34_74 or k141_34_76

12. Tryptophan synthase (indoleglycerol phosphate), EC 4.2.1.20
   C'-(3-Indolyl)-glycerol 3-phosphate + L-Serine -> Glyceraldehyde 3-phosphate + H2O + L-Tryptophan  (cytosol)
   Genes: k141_34_72 or k141_34_78 or (k141_29_202 and k141_34_72) or (k141_34_72 and k141_34_78) or (k141_29_202 and k141_34_72 and k141_34_78)

13. Tryptophan synthase (indoleglycerol phosphate), EC 4.1.2.8, 4.2.1.20
   C'-(3-Indolyl)-glycerol 3-phosphate -> Glyceraldehyde 3-phosphate + Indole  (cytosol)
   Genes: k141_34_72 or k141_34_78 or (k141_34_72 and k141_34_78)

14. Tryptophan synthase (indole), EC 4.2.1.122, 4.2.1.20
   Indole + L-Serine -> H2O + L-Tryptophan  (cytosol)
   Genes: k141_29_202 or k141_34_78 or (k141_34_72 and k141_34_78)

15. Phenylalanine transaminase, EC 2.6.1.1, 2.6.1.5, 2.6.1.57, 2.6.1.9
   2-Oxoglutarate + L-Phenylalanine <-> L-Glutamate + Phenylpyruvate  (cytosol)
   Genes: k141_34_249 or k141_40_6 or k141_45_57 or k141_49_264 or k141_68_38 or (k141_34_249 and k141_40_6)

16. Tyrosine transaminase, EC 2.6.1.1, 2.6.1.5, 2.6.1.57, 2.6.1.9
   2-Oxoglutarate + L-Tyrosine <-> 3-(4-Hydroxyphenyl)pyruvate + L-Glutamate  (cytosol)
   Genes: k141_34_249 or k141_40_6 or k141_45_57 or k141_49_264 or k141_68_38 or (k141_34_249 and k141_40_6)

17. Tyrosine transaminase  irreversible, EC 2.6.1.1, 2.6.1.5, 2.6.1.57, 2.6.1.9
   3-(4-Hydroxyphenyl)pyruvate + L-Glutamate -> 2-Oxoglutarate + L-Tyrosine  (cytosol)
   Genes: k141_45_57 or k141_49_264

18. Chorismate mutase, EC 5.4.99.5
   Chorismate -> Prephenate  (cytosol)
   Genes: k141_50_14 or k141_50_16 or k141_50_17

19. Prephenate dehydrogenase, EC 1.3.1.12
   Nicotinamide adenine dinucleotide + Prephenate -> 3-(4-Hydroxyphenyl)pyruvate + CO2 + Nicotinamide adenine dinucleotide - reduced  (cytosol)
   Genes: k141_50_17

20. Prephenate dehydratase, EC 4.2.1.51, 4.2.1.91
   H+ + Prephenate -> CO2 + H2O + Phenylpyruvate  (cytosol)
   Genes: k141_50_14

Genes: k141_34_75, k141_34_76, k141_34_77, k141_50_14, k141_50_16, k141_50_17, k141_53_326, k141_33_73, k141_17_38, k141_29_238, k141_34_73, k141_34_74, k141_34_249, k141_40_6, k141_45_57, k141_49_264, k141_68_38, k141_49_132, k141_33_67, k141_33_230, k141_48_85, k141_11_2, k141_34_72, k141_34_78, k141_29_202

Subsystem: Tyrosine, Tryptophan, and Phenylalanine Metabolism